One subsystem of P3_E10 (Mvgnu/glyclact), a genome-scale metabolic model of an organism or community that the file does not name: 8 reactions and 2 genes.
The model file names no subsystems; reactions are grouped by the subsystem or pathway that their identifiers have in BiGG, VMH, KEGG or MetaCyc, so a group may be only a fragment of its pathway.

reaction | equation | compartment | EC | gene rule | PMID
3-hydroxyacyl-CoA dehydratase (3-hydroxyisobutyryl-CoA) (mitochondria) | 2-Methylprop-2-enoyl-CoA + H2O => (S)-3-Hydroxyisobutyryl-CoA | cytosol | 4.2.1.17 | - | -
2 Methylprop 2 enoyl CoA  2 Methylbut 2 enoyl CoA | Trans-2-Methylbut-2-enoyl-CoA + H2O => (S)-3-Hydroxy-2-methylbutyryl-CoA | cytosol | 4.2.1.17 | - | -
3 hydroxyacyl CoA dehydrogenase  2 Methylacetoacetyl CoA | (S)-3-Hydroxy-2-methylbutyryl-CoA + NAD+ <=> 2-Methyl-3-acetoacetyl-CoA + H+ + NADH | cytosol | 1.1.1.178, 1.1.1.35 | CIOKGNMK_03644 | -
2-Methylacetyl-CoA thiolase | 2-Methyl-3-acetoacetyl-CoA + CoA => Acetyl-CoA + Propanoyl-CoA | cytosol | 2.3.1.16, 2.3.1.9 | - | -
MCTC_1 | 3-Methylbut-2-enoyl-CoA + ATP + Bicarbonate => 3-Methylglutaconyl-CoA + ADP + Phosphate + H+ | cytosol | - | CIOKGNMK_00381 | -
Methylglutaconyl-CoA hydratase | 3-Methylglutaconyl-CoA + H2O <=> Hydroxymethylglutaryl CoA | cytosol | 4.2.1.18 | - | -
2-oxoisovalerate dehydrogenase (acylating; 3-methyl-2-oxobutanoate) | 3-Methyl-2-oxobutanoate + CoA + NAD+ => CO2 + Isobutyryl-CoA + NADH | cytosol | 1.2.1.25 | - | -
2-oxoisovalerate dehydrogenase (acylating; 3-methyl-2-oxopentanoate) | (S)-3-Methyl-2-oxopentanoate + CoA + NAD+ => 2-Methylbutanoyl-CoA + CO2 + NADH | cytosol | 1.2.1.25 | - | -

Subsystem: Valine, leucine and isoleucine degradation